Transport, Inner Membrane in Escherichia coli str. K-12 substr. MG1655 (part 2 of 3)
Subsystem of iML1515_bdo_production (SystemsBioinformatics/CatProductsAnalysis), a genome-scale metabolic model of Escherichia coli str. K-12 substr. MG1655. It holds 366 reactions and 299 genes.
The model file names no subsystems; reactions are grouped by the subsystem or pathway that their identifiers have in BiGG, VMH, KEGG or MetaCyc, so a group may be only a fragment of its pathway.

reaction | equation | compartment | EC | gene rule | PMID
Glycolate transport via proton symport, reversible (periplasm) | Glycolate [periplasm] + H+ [periplasm] <-> Glycolate [cytosol] + H+ [cytosol] | several | - | lldP [b3603] or glcA [b2975] | -
Glycerol transport via channel (periplasm) | Glycerol [cytosol] <-> Glycerol [periplasm] | several | - | glpF [b3927] (can also be spontaneous) | -
H2O transport via diffusion (periplasm) | H2O [periplasm] <-> H2O [cytosol] | several | - | aqpZ [b0875] (can also be spontaneous) | -
L-glutamine transport via ABC system (periplasm) | ATP [cytosol] + L-Glutamine [periplasm] + H2O [cytosol] -> ADP [cytosol] + L-Glutamine [cytosol] + H+ [cytosol] + Phosphate [cytosol] | several | 3.6.3.21 | glnH [b0811] and glnQ [b0809] and glnP [b0810] | -
L-glutamate transport via ABC system (periplasm) | ATP [cytosol] + L-Glutamate [periplasm] + H2O [cytosol] -> ADP [cytosol] + L-Glutamate [cytosol] + H+ [cytosol] + Phosphate [cytosol] | several | 3.6.3.21 | gltK [b0653] and gltI [b0655] and gltJ [b0654] and gltL [b0652] | -
4-aminobutyrate/glutamate antiport (periplasm) | 4-Aminobutanoate [cytosol] + L-Glutamate [periplasm] <-> 4-Aminobutanoate [periplasm] + L-Glutamate [cytosol] | several | - | gadC [b1492] | -
4-aminobutyrate transport in via proton symport (periplasm) | 4-Aminobutanoate [periplasm] + H+ [periplasm] -> 4-Aminobutanoate [cytosol] + H+ [cytosol] | several | - | gabP [b2663] | -
L-glutamate transport via proton symport, reversible (periplasm) | L-Glutamate [periplasm] + H+ [periplasm] <-> L-Glutamate [cytosol] + H+ [cytosol] | several | - | gltP [b4077] | -
3-hydroxycinnamic acid transport via proton symport, reversible (periplasm) | 3-hydroxycinnamic acid [periplasm] + H+ [periplasm] <-> 3-hydroxycinnamic acid [cytosol] + H+ [cytosol] | several | - | mhpT [b0353] | -
L-histidine transport via ABC system (periplasm) | ATP [cytosol] + H2O [cytosol] + L-Histidine [periplasm] -> ADP [cytosol] + H+ [cytosol] + L-Histidine [cytosol] + Phosphate [cytosol] | several | 3.6.3.21 | hisM [b2307] and hisP [b2306] and hisQ [b2308] and hisJ [b2309] | -
L-histidine reversible transport via proton symport (periplasm) | H+ [periplasm] + L-Histidine [periplasm] <-> H+ [cytosol] + L-Histidine [cytosol] | several | - | aroP [b0112] | -
Na+/glutamate symport (periplasm) | L-Glutamate [periplasm] + Sodium [periplasm] -> L-Glutamate [cytosol] + Sodium [cytosol] | several | - | gltS [b3653] | -
Glyceraldehyde facilitated diffusion (periplasm) | D-Glyceraldehyde [periplasm] <-> D-Glyceraldehyde [cytosol] | several | - | glpF [b3927] | -
1,4-alpha-D-glucan transport via ABC system (periplasm) | 1,4-alpha-D-glucan [periplasm] + ATP [cytosol] + H2O [cytosol] -> 1,4-alpha-D-glucan [cytosol] + ADP [cytosol] + H+ [cytosol] + Phosphate [cytosol] | several | - | malG [b4032] and malE [b4034] and malK [b4035] and malF [b4033] | -
Galactitol transport via PEP:Pyr PTS (periplasm) | Galactitol [periplasm] + Phosphoenolpyruvate [cytosol] -> Galactitol 1-phosphate [cytosol] + Pyruvate [cytosol] | several | - | gatC [b2092] and ptsH [b2415] and gatA [b2094] and gatB [b2093] and ptsI [b2416] | -
D-galacturonate transport via proton symport, reversible (periplasm) | D-Galacturonate [periplasm] + H+ [periplasm] <-> D-Galacturonate [cytosol] + H+ [cytosol] | several | - | exuT [b3093] | -
D-gluconate transport via proton symport, reversible (periplasm) | D-Gluconate [periplasm] + H+ [periplasm] <-> D-Gluconate [cytosol] + H+ [cytosol] | several | - | gntP [b4321] or gntU [b4476] or gntT [b3415] or idnT [b4265] | -
D-glucose transport via PEP:Pyr PTS (periplasm) | D-Glucose [periplasm] + Phosphoenolpyruvate [cytosol] -> D-Glucose 6-phosphate [cytosol] + Pyruvate [cytosol] | several | - | (malX [b1621] and ptsH [b2415] and crr [b2417] and ptsI [b2416]) or (ptsG [b1101] and ptsI [b2416] and ptsH [b2415] and crr [b2417]) or (manZ [b1819] and ptsH [b2415] and manY [b1818] and manX [b1817] and ptsI [b2416]) | -
D-glucarate transport via proton symport, reversible (periplasm) | D-Glucarate [periplasm] + H+ [periplasm] <-> D-Glucarate [cytosol] + H+ [cytosol] | several | - | garP [b3127] or gudP [b2789] | -
D-glucose transport in via proton symport (periplasm) | D-Glucose [periplasm] + H+ [periplasm] -> D-Glucose [cytosol] + H+ [cytosol] | several | - | galP [b2943] | -
Urea transport via facilitate diffusion (periplasm) | Urea [periplasm] <-> Urea [cytosol] | several | - | glpF [b3927] | -
Xanthine transport in via proton symport (periplasm) | H+ [periplasm] + Xanthine [periplasm] -> H+ [cytosol] + Xanthine [cytosol] | several | - | xanQ [b2882] or xanP [b3654] or uacT [b2888] | -
Sn-Glycerol 3-phosphate transport via ABC system (periplasm) | ATP [cytosol] + Glycerol 3-phosphate [periplasm] + H2O [cytosol] -> ADP [cytosol] + Glycerol 3-phosphate [cytosol] + H+ [cytosol] + Phosphate [cytosol] | several | 3.6.3.20 | ugpA [b3452] and ugpE [b3451] and ugpB [b3453] and ugpC [b3450] | -
3-phenylpropionate transport via proton symport, reversible (periplasm) | H+ [periplasm] + Phenylpropanoate [periplasm] <-> H+ [cytosol] + Phenylpropanoate [cytosol] | several | - | hcaT [b2536] | -
D-glucuronate transport via proton symport, reversible (periplasm) | D-Glucuronate [periplasm] + H+ [periplasm] <-> D-Glucuronate [cytosol] + H+ [cytosol] | several | - | kdgT [b3909] or exuT [b3093] | -
N-acetylmuramate transport via PEP:Pyr PTS (periplasm) | N-Acetylmuramate [periplasm] + Phosphoenolpyruvate [cytosol] -> N-acetylmuramate 6-phosphate [cytosol] + Pyruvate [cytosol] | several | - | crr [b2417] and ptsI [b2416] and ptsH [b2415] and murP [b2429] | -
D-galactose transport via ABC system (periplasm) | ATP [cytosol] + D-Galactose [periplasm] + H2O [cytosol] -> ADP [cytosol] + D-Galactose [cytosol] + H+ [cytosol] + Phosphate [cytosol] | several | 3.6.3.17 | (mglC [b2148] and mglA [b2149] and mglB [b2150]) or (ytfQ [b4227] and ytfT [b4230] and ytfR [b4485] and yjfF [b4231]) | -
Guanine transport in via proton symport (periplasm) | Guanine [periplasm] + H+ [periplasm] -> Guanine [cytosol] + H+ [cytosol] | several | - | xanP [b3654] | -
3-(3-hydroxyphenyl)propionate transport via proton symport, reversible (periplasm) | 3-(3-hydroxy-phenyl)propionate [periplasm] + H+ [periplasm] <-> 3-(3-hydroxy-phenyl)propionate [cytosol] + H+ [cytosol] | several | - | mhpT [b0353] | -
Aerobactin transport via ABC system (periplasm) | Aerobactin [periplasm] + ATP [cytosol] + H2O [cytosol] -> ADP [cytosol] + Aerobactin [cytosol] + H+ [cytosol] + Phosphate [cytosol] | several | - | fhuC [b0151] and fhuB [b0153] and fhuD [b0152] | -
Arsenite efflux via ATP hydrolysis (periplasm) | Arsenite [cytosol] + ATP [cytosol] + H2O [cytosol] -> ADP [cytosol] + Arsenite [periplasm] + H+ [cytosol] + Phosphate [cytosol] | several | 3.6.3.16 | arsB [b3502] | -
H2s transport (periplasm) | Hydrogen sulfide [cytosol] -> Hydrogen sulfide [periplasm] | several | - | none (spontaneous) | -
Cellobiose transport via PEPPyr PTS | Cellobiose [extracellular space] + Phosphoenolpyruvate [cytosol] -> 6-Phospho-beta-D-glucosyl-(1,4)-D-glucose [cytosol] + Pyruvate [cytosol] | several | - | (ascF [b2715] and ptsI [b2416] and ptsH [b2415]) or (ptsI [b2416] and chbB [b1738] and chbC [b1737] and chbA [b1736] and ptsH [b2415]) | -
D-mannose transport via PEP:Pyr PTS (periplasm) | D-Mannose [periplasm] + Phosphoenolpyruvate [cytosol] -> D-Mannose 6-phosphate [cytosol] + Pyruvate [cytosol] | several | - | manZ [b1819] and manY [b1818] and manX [b1817] and ptsI [b2416] and ptsH [b2415] | -
Maltose transport via PEP:Pyr PTS (periplasm) | Maltose [periplasm] + Phosphoenolpyruvate [cytosol] -> Maltose 6'-phosphate [cytosol] + Pyruvate [cytosol] | several | - | malX [b1621] and crr [b2417] and ptsH [b2415] and ptsI [b2416] | -
D-cysteine uptake via ABC system (periplasm) | ATP [cytosol] + D-Cysteine [periplasm] + H2O [cytosol] -> ADP [cytosol] + D-Cysteine [cytosol] + H+ [cytosol] + Phosphate [cytosol] | several | - | - | -
D-glucose transport via ABC system (periplasm) | ATP [cytosol] + D-Glucose [periplasm] + H2O [cytosol] -> ADP [cytosol] + D-Glucose [cytosol] + H+ [cytosol] + Phosphate [cytosol] | several | 3.6.3.17 | mglA [b2149] and mglC [b2148] and mglB [b2150] | -
L-homoserineserine efflux via proton symport | H+ [periplasm] + L-Homoserine [cytosol] -> H+ [cytosol] + L-Homoserine [periplasm] | several | - | rhtA [b0813] or rhtB [b3824] | -
O-Acetyl-L-serine export via facilitated transport | O-Acetyl-L-serine [cytosol] -> O-Acetyl-L-serine [periplasm] | several | - | eamB [b2578] or eamA [b1533] | -
2-Acyl-sn-glycero-3-phosphoethanolamine (n-C12:0) transporter via facilitated diffusion (periplasm) | 2-Acyl-sn-glycero-3-phosphoethanolamine (n-C12:0) [periplasm] -> 2-Acyl-sn-glycero-3-phosphoethanolamine (n-C12:0) [cytosol] | several | - | lplT [b2835] | -
Sn-glycerol-3-phosphoglycerol transport via ABC system (periplasm) | ATP [cytosol] + Glycerophosphoglycerol [periplasm] + H2O [cytosol] -> ADP [cytosol] + Glycerophosphoglycerol [cytosol] + H+ [cytosol] + Phosphate [cytosol] | several | - | ugpC [b3450] and ugpE [b3451] and ugpB [b3453] and ugpA [b3452] | -
Sn-glycerol-3-phosphoethanolamine transport via ABC system (periplasm) | ATP [cytosol] + Sn-Glycero-3-phospho-1-inositol [periplasm] + H2O [cytosol] -> ADP [cytosol] + Sn-Glycero-3-phospho-1-inositol [cytosol] + H+ [cytosol] + Phosphate [cytosol] | several | - | ugpC [b3450] and ugpE [b3451] and ugpB [b3453] and ugpA [b3452] | -
Sn-glycerol-3-phosphoserine transport via ABC system (periplasm) | ATP [cytosol] + Glycerophosphoserine [periplasm] + H2O [cytosol] -> ADP [cytosol] + Glycerophosphoserine [cytosol] + H+ [cytosol] + Phosphate [cytosol] | several | - | ugpC [b3450] and ugpE [b3451] and ugpB [b3453] and ugpA [b3452] | -
2-Acyl-sn-glycero-3-phosphatidate (n-C12:0) transporter via facilitated diffusion (periplasm) | 2-dodecanoyl-sn-glycerol 3-phosphate [periplasm] -> 2-dodecanoyl-sn-glycerol 3-phosphate [cytosol] | several | - | lplT [b2835] | -
2-Acyl-sn-glycero-3-phosphoglycerol (n-C18:0) transporter via facilitated diffusion (periplasm) | 2-Acyl-sn-glycero-3-phosphoglycerol (n-C18:0) [periplasm] -> 2-Acyl-sn-glycero-3-phosphoglycerol (n-C18:0) [cytosol] | several | - | lplT [b2835] | -
2-Acyl-sn-glycero-3-phosphoglycerol (n-C14:1) transporter via facilitated diffusion (periplasm) | 2-Acyl-sn-glycero-3-phosphoglycerol (n-C14:1) [periplasm] -> 2-Acyl-sn-glycero-3-phosphoglycerol (n-C14:1) [cytosol] | several | - | lplT [b2835] | -
2-Acyl-sn-glycero-3-phosphoglycerol (n-C16:1) transporter via facilitated diffusion (periplasm) | 2-Acyl-sn-glycero-3-phosphoglycerol (n-C16:1) [periplasm] -> 2-Acyl-sn-glycero-3-phosphoglycerol (n-C16:1) [cytosol] | several | - | lplT [b2835] | -
2-Acyl-sn-glycero-3-phosphoglycerol (n-C18:1) transporter via facilitated diffusion (periplasm) | 2-Acyl-sn-glycero-3-phosphoglycerol (n-C18:1) [periplasm] -> 2-Acyl-sn-glycero-3-phosphoglycerol (n-C18:1) [cytosol] | several | - | lplT [b2835] | -
Phosphatidylglycerol transport via ABC system (n-C16:1, periplasm) | ATP [cytosol] + H2O [cytosol] + Phosphatidylglycerol (dihexadec-9-enoyl, n-C16:1) [cytosol] -> ADP [cytosol] + H+ [cytosol] + Phosphatidylglycerol (dihexadec-9-enoyl, n-C16:1) [periplasm] + Phosphate [cytosol] | several | - | msbA [b0914] | -
Phosphatidylglycerophosphate transport via ABC system (n-C12:0, periplasm) | ATP [cytosol] + H2O [cytosol] + Phosphatidylglycerophosphate (didodecanoyl, n-C12:0) [cytosol] -> ADP [cytosol] + H+ [cytosol] + Phosphatidylglycerophosphate (didodecanoyl, n-C12:0) [periplasm] + Phosphate [cytosol] | several | - | msbA [b0914] | -
Phosphatidylglycerophosphate transport via ABC system (n-C16:1, periplasm) | ATP [cytosol] + H2O [cytosol] + Phosphatidylglycerophosphate (dihexadec-9-enoyl, n-C16:1) [cytosol] -> ADP [cytosol] + H+ [cytosol] + Phosphatidylglycerophosphate (dihexadec-9-enoyl, n-C16:1) [periplasm] + Phosphate [cytosol] | several | - | msbA [b0914] | -
Phosphatidylglycerophosphate transport via ABC system (n-C18:1, periplasm) | ATP [cytosol] + H2O [cytosol] + Phosphatidylglycerophosphate (dioctadec-11-enoyl, n-C18:1) [cytosol] -> ADP [cytosol] + H+ [cytosol] + Phosphatidylglycerophosphate (dioctadec-11-enoyl, n-C18:1) [periplasm] + Phosphate [cytosol] | several | - | msbA [b0914] | -
Phosphatidate transport via ABC system (n-C12:0, periplasm) | ATP [cytosol] + H2O [cytosol] + 1,2-didodecanoyl-sn-glycerol 3-phosphate [cytosol] -> ADP [cytosol] + H+ [cytosol] + 1,2-didodecanoyl-sn-glycerol 3-phosphate [periplasm] + Phosphate [cytosol] | several | - | msbA [b0914] | -
Phosphatidate transport via ABC system (n-C16:0, periplasm) | ATP [cytosol] + H2O [cytosol] + 1,2-dihexadecanoyl-sn-glycerol 3-phosphate [cytosol] -> ADP [cytosol] + H+ [cytosol] + 1,2-dihexadecanoyl-sn-glycerol 3-phosphate [periplasm] + Phosphate [cytosol] | several | - | msbA [b0914] | -
D-alanyl-D-alanine (DalaDala) transport via ABC system (periplasm) | D-Alanyl-D-alanine [periplasm] + ATP [cytosol] + H2O [cytosol] -> ADP [cytosol] + D-Alanyl-D-alanine [cytosol] + H+ [cytosol] + Phosphate [cytosol] | several | - | (dppA [b3544] and dppC [b3542] and dppB [b3543] and dppF [b3540] and dppD [b3541]) or (ddpA [b1487] and ddpB [b1486] and ddpF [b1483] and ddpC [b1485] and ddpD [b1484]) | -
Hexanoate transport via proton symport, reversible (periplasm) | H+ [periplasm] + Hexanoate (n-C6:0) [periplasm] <-> H+ [cytosol] + Hexanoate (n-C6:0) [cytosol] | several | - | atoE [b2223] | -
Sn-glycerol-3-phosphoethanolamine transport via ABC system (periplasm) | ATP [cytosol] + Sn-Glycero-3-phosphoethanolamine [periplasm] + H2O [cytosol] -> ADP [cytosol] + Sn-Glycero-3-phosphoethanolamine [cytosol] + H+ [cytosol] + Phosphate [cytosol] | several | - | ugpC [b3450] and ugpE [b3451] and ugpB [b3453] and ugpA [b3452] | -
Sn-glycerol-3-phosphocholine transport via ABC system (periplasm) | ATP [cytosol] + Sn-Glycero-3-phosphocholine [periplasm] + H2O [cytosol] -> ADP [cytosol] + Sn-Glycero-3-phosphocholine [cytosol] + H+ [cytosol] + Phosphate [cytosol] | several | - | ugpC [b3450] and ugpE [b3451] and ugpB [b3453] and ugpA [b3452] | -
Phosphatidate transport via ABC system (n-C18:1, periplasm) | ATP [cytosol] + H2O [cytosol] + 1,2-dioctadec-11-enoyl-sn-glycerol 3-phosphate [cytosol] -> ADP [cytosol] + H+ [cytosol] + 1,2-dioctadec-11-enoyl-sn-glycerol 3-phosphate [periplasm] + Phosphate [cytosol] | several | - | msbA [b0914] | -
1,2 diacylglycerol transport via flipping (periplasm to cytoplasm, n-C14:1) | 1,2-Diacyl-sn-glycerol (ditetradec-7-enoyl, n-C14:1) [periplasm] -> 1,2-Diacyl-sn-glycerol (ditetradec-7-enoyl, n-C14:1) [cytosol] | several | - | - | -
L-Prolinylglycine (Pro-Gly) transport via ABC system (periplasm) | ATP [cytosol] + H2O [cytosol] + L-Prolinylglycine [periplasm] -> ADP [cytosol] + H+ [cytosol] + Phosphate [cytosol] + L-Prolinylglycine [cytosol] | several | - | dppA [b3544] and dppC [b3542] and dppF [b3540] and dppD [b3541] and dppB [b3543] | -
2-Acyl-sn-glycero-3-phosphoglycerol (n-C14:0) transporter via facilitated diffusion (periplasm) | 2-Acyl-sn-glycero-3-phosphoglycerol (n-C14:0) [periplasm] -> 2-Acyl-sn-glycero-3-phosphoglycerol (n-C14:0) [cytosol] | several | - | lplT [b2835] | -
2-Acyl-sn-glycero-3-phosphoglycerol (n-C16:0) transporter via facilitated diffusion (periplasm) | 2-Acyl-sn-glycero-3-phosphoglycerol (n-C16:0) [periplasm] -> 2-Acyl-sn-glycero-3-phosphoglycerol (n-C16:0) [cytosol] | several | - | lplT [b2835] | -
D-lactate transport via proton symport (periplasm) | H+ [periplasm] + D-Lactate [periplasm] <-> H+ [cytosol] + D-Lactate [cytosol] | several | - | lldP [b3603] or glcA [b2975] | -
Phosphatidylglycerol transport via ABC system (n-C16:0, periplasm) | ATP [cytosol] + H2O [cytosol] + Phosphatidylglycerol (dihexadecanoyl, n-C16:0) [cytosol] -> ADP [cytosol] + H+ [cytosol] + Phosphatidylglycerol (dihexadecanoyl, n-C16:0) [periplasm] + Phosphate [cytosol] | several | - | msbA [b0914] | -
Fructose transport via PEP:Pyr PTS (f6p generating) (periplasm) | D-Fructose [periplasm] + Phosphoenolpyruvate [cytosol] -> D-Fructose 6-phosphate [cytosol] + Pyruvate [cytosol] | several | - | manY [b1818] and manX [b1817] and ptsI [b2416] and manZ [b1819] and ptsH [b2415] | -
Phosphatidylglycerophosphate transport via ABC system (n-C14:0, periplasm) | ATP [cytosol] + H2O [cytosol] + Phosphatidylglycerophosphate (ditetradecanoyl, n-C14:0) [cytosol] -> ADP [cytosol] + H+ [cytosol] + Phosphatidylglycerophosphate (ditetradecanoyl, n-C14:0) [periplasm] + Phosphate [cytosol] | several | - | msbA [b0914] | -
Glucose-6-phosphate transport via phosphate antiport (periplasm) | D-Glucose 6-phosphate [periplasm] + 2 Phosphate [cytosol] -> D-Glucose 6-phosphate [cytosol] + 2 Phosphate [periplasm] | several | - | uhpT [b3666] | -
(S)-Propane-1,2-diol facilitated transport (periplasm) | (S)-Propane-1,2-diol [periplasm] <-> (S)-Propane-1,2-diol [cytosol] | several | - | - | -
Hydrogen transport diffusion (periplasm) | Hydrogen [periplasm] <-> Hydrogen [cytosol] | several | - | none (spontaneous) | -
D-glucosamine transport via PEP:Pyr PTS (periplasm) | D-Glucosamine [periplasm] + Phosphoenolpyruvate [cytosol] -> D-Glucosamine 6-phosphate [cytosol] + Pyruvate [cytosol] | several | - | ptsH [b2415] and ptsI [b2416] and manZ [b1819] and manX [b1817] and manY [b1818] | -
(R)-Propane-1,2-diol facilitated transport (periplasm) | (R)-Propane-1,2-diol [periplasm] <-> (R)-Propane-1,2-diol [cytosol] | several | - | - | -
KDO(2)-lipid IV A transport via ABC system (periplasm) | ATP [cytosol] + H2O [cytosol] + KDO(2)-lipid IV(A) [cytosol] -> ADP [cytosol] + H+ [cytosol] + KDO(2)-lipid IV(A) [periplasm] + Phosphate [cytosol] | several | - | msbA [b0914] | -
Fructose-6-phosphate transport via phosphate antiport (periplasm) | D-Fructose 6-phosphate [periplasm] + 2 Phosphate [cytosol] -> D-Fructose 6-phosphate [cytosol] + 2 Phosphate [periplasm] | several | - | uhpT [b3666] | -
Propanal transport via channel (periplasm) | Propanal [cytosol] <-> Propanal [periplasm] | several | - | - | -
D-Glucosamine 6-phosphate transport via phosphate antiport (periplasm) | D-Glucosamine 6-phosphate [periplasm] + 2 Phosphate [cytosol] -> D-Glucosamine 6-phosphate [cytosol] + 2 Phosphate [periplasm] | several | - | uhpT [b3666] | -
Phosphatidylethanolamine transport via ABC system (n-C14:1, periplasm) | ATP [cytosol] + H2O [cytosol] + Phosphatidylethanolamine (ditetradec-7-enoyl, n-C14:1) [cytosol] -> ADP [cytosol] + H+ [cytosol] + Phosphatidylethanolamine (ditetradec-7-enoyl, n-C14:1) [periplasm] + Phosphate [cytosol] | several | - | msbA [b0914] | -
Phosphatidylethanolamine transport via ABC system (n-C16:0, periplasm) | ATP [cytosol] + H2O [cytosol] + Phosphatidylethanolamine (dihexadecanoyl, n-C16:0) [cytosol] -> ADP [cytosol] + H+ [cytosol] + Phosphatidylethanolamine (dihexadecanoyl, n-C16:0) [periplasm] + Phosphate [cytosol] | several | - | msbA [b0914] | -
Phosphatidylethanolamine transport via ABC system (n-C16:1, periplasm) | ATP [cytosol] + H2O [cytosol] + Phosphatidylethanolamine (dihexadec-9enoyl, n-C16:1) [cytosol] -> ADP [cytosol] + H+ [cytosol] + Phosphatidylethanolamine (dihexadec-9enoyl, n-C16:1) [periplasm] + Phosphate [cytosol] | several | - | msbA [b0914] | -
Phosphatidylglycerol transport via ABC system (n-C14:0, periplasm) | ATP [cytosol] + H2O [cytosol] + Phosphatidylglycerol (ditetradecanoyl, n-C14:0) [cytosol] -> ADP [cytosol] + H+ [cytosol] + Phosphatidylglycerol (ditetradecanoyl, n-C14:0) [periplasm] + Phosphate [cytosol] | several | - | msbA [b0914] | -
Phosphatidylglycerol transport via ABC system (n-C14:1, periplasm) | ATP [cytosol] + H2O [cytosol] + Phosphatidylglycerol (ditetradec-7-enoyl, n-C14:1) [cytosol] -> ADP [cytosol] + H+ [cytosol] + Phosphatidylglycerol (ditetradec-7-enoyl, n-C14:1) [periplasm] + Phosphate [cytosol] | several | - | msbA [b0914] | -
1,2 diacylglycerol transport via flipping (periplasm to cytoplasm, n-C14:0) | 1,2-Diacyl-sn-glycerol (ditetradecanoyl, n-C14:0) [periplasm] -> 1,2-Diacyl-sn-glycerol (ditetradecanoyl, n-C14:0) [cytosol] | several | - | - | -
Phosphatidylglycerol transport via ABC system (n-C18:0, periplasm) | ATP [cytosol] + H2O [cytosol] + Phosphatidylglycerol (dioctadecanoyl, n-C18:0) [cytosol] -> ADP [cytosol] + H+ [cytosol] + Phosphatidylglycerol (dioctadecanoyl, n-C18:0) [periplasm] + Phosphate [cytosol] | several | - | msbA [b0914] | -
1,2 diacylglycerol transport via flipping (periplasm to cytoplasm, n-C16:0) | 1,2-Diacyl-sn-glycerol (dihexadecanoyl, n-C16:0) [periplasm] -> 1,2-Diacyl-sn-glycerol (dihexadecanoyl, n-C16:0) [cytosol] | several | - | - | -
Phosphatidylglycerol transport via ABC system (n-C18:1, periplasm) | ATP [cytosol] + H2O [cytosol] + Phosphatidylglycerol (dioctadec-11-enoyl, n-C18:1) [cytosol] -> ADP [cytosol] + H+ [cytosol] + Phosphatidylglycerol (dioctadec-11-enoyl, n-C18:1) [periplasm] + Phosphate [cytosol] | several | - | msbA [b0914] | -
Phosphatidylglycerophosphate transport via ABC system (n-C14:1, periplasm) | ATP [cytosol] + H2O [cytosol] + Phosphatidylglycerophosphate (ditetradec-7-enoyl, n-C14:1) [cytosol] -> ADP [cytosol] + H+ [cytosol] + Phosphatidylglycerophosphate (ditetradec-7-enoyl, n-C14:1) [periplasm] + Phosphate [cytosol] | several | - | msbA [b0914] | -
Phosphatidylglycerophosphate transport via ABC system (n-C16:0, periplasm) | ATP [cytosol] + H2O [cytosol] + Phosphatidylglycerophosphate (dihexadecanoyl, n-C16:0) [cytosol] -> ADP [cytosol] + H+ [cytosol] + Phosphatidylglycerophosphate (dihexadecanoyl, n-C16:0) [periplasm] + Phosphate [cytosol] | several | - | msbA [b0914] | -
1,2 diacylglycerol transport via flipping (periplasm to cytoplasm, n-C18:0) | 1,2-Diacyl-sn-glycerol (dioctadecanoyl, n-C18:0) [periplasm] -> 1,2-Diacyl-sn-glycerol (dioctadecanoyl, n-C18:0) [cytosol] | several | - | - | -
Phosphatidylglycerophosphate transport via ABC system (n-C18:0, periplasm) | ATP [cytosol] + H2O [cytosol] + Phosphatidylglycerophosphate (dioctadecanoyl, n-C18:0) [cytosol] -> ADP [cytosol] + H+ [cytosol] + Phosphatidylglycerophosphate (dioctadecanoyl, n-C18:0) [periplasm] + Phosphate [cytosol] | several | - | msbA [b0914] | -
Phosphatidate transport via ABC system (n-C14:0, periplasm) | ATP [cytosol] + H2O [cytosol] + 1,2-ditetradecanoyl-sn-glycerol 3-phosphate [cytosol] -> ADP [cytosol] + H+ [cytosol] + 1,2-ditetradecanoyl-sn-glycerol 3-phosphate [periplasm] + Phosphate [cytosol] | several | - | msbA [b0914] | -
1,2 diacylglycerol transport via flipping (periplasm to cytoplasm, n-C12:0) | 1,2-Diacyl-sn-glycerol (didodecanoyl, n-C12:0) [periplasm] -> 1,2-Diacyl-sn-glycerol (didodecanoyl, n-C12:0) [cytosol] | several | - | - | -
Phosphatidylglycerol transport via ABC system (n-C12:0, periplasm) | ATP [cytosol] + H2O [cytosol] + Phosphatidylglycerol (didodecanoyl, n-C12:0) [cytosol] -> ADP [cytosol] + H+ [cytosol] + Phosphatidylglycerol (didodecanoyl, n-C12:0) [periplasm] + Phosphate [cytosol] | several | - | msbA [b0914] | -
Phosphatidylethanolamine transport via ABC system (n-C14:0, periplasm) | ATP [cytosol] + H2O [cytosol] + Phosphatidylethanolamine (ditetradecanoyl, n-C14:0) [cytosol] -> ADP [cytosol] + H+ [cytosol] + Phosphatidylethanolamine (ditetradecanoyl, n-C14:0) [periplasm] + Phosphate [cytosol] | several | - | msbA [b0914] | -
2-Acyl-sn-glycero-3-phosphoethanolamine (n-C14:0) transporter via facilitated diffusion (periplasm) | 2-Acyl-sn-glycero-3-phosphoethanolamine (n-C14:0) [periplasm] -> 2-Acyl-sn-glycero-3-phosphoethanolamine (n-C14:0) [cytosol] | several | - | lplT [b2835] | -
2-Acyl-sn-glycero-3-phosphoethanolamine (n-C16:0) transporter via facilitated diffusion (periplasm) | 2-Acyl-sn-glycero-3-phosphoethanolamine (n-C16:0) [periplasm] -> 2-Acyl-sn-glycero-3-phosphoethanolamine (n-C16:0) [cytosol] | several | - | lplT [b2835] | -
2-Acyl-sn-glycero-3-phosphoethanolamine (n-C18:0) transporter via facilitated diffusion (periplasm) | 2-Acyl-sn-glycero-3-phosphoethanolamine (n-C18:0) [periplasm] -> 2-Acyl-sn-glycero-3-phosphoethanolamine (n-C18:0) [cytosol] | several | - | lplT [b2835] | -
2-Acyl-sn-glycero-3-phosphoethanolamine (n-C14:1) transporter via facilitated diffusion (periplasm) | 2-Acyl-sn-glycero-3-phosphoethanolamine (n-C14:1) [periplasm] -> 2-Acyl-sn-glycero-3-phosphoethanolamine (n-C14:1) [cytosol] | several | - | lplT [b2835] | -
2-Acyl-sn-glycero-3-phosphoethanolamine (n-C16:1) transporter via facilitated diffusion (periplasm) | 2-Acyl-sn-glycero-3-phosphoethanolamine (n-C16:1) [periplasm] -> 2-Acyl-sn-glycero-3-phosphoethanolamine (n-C16:1) [cytosol] | several | - | lplT [b2835] | -
2-Acyl-sn-glycero-3-phosphatidate (n-C16:1) transporter via facilitated diffusion (periplasm) | 2-hexadec-9-enoyl-sn-glycerol 3-phosphate [periplasm] -> 2-hexadec-9-enoyl-sn-glycerol 3-phosphate [cytosol] | several | - | lplT [b2835] | -
2-Acyl-sn-glycero-3-phosphatidate (n-C18:1) transporter via facilitated diffusion (periplasm) | 2-octadec-11-enoyl-sn-glycerol 3-phosphate [periplasm] -> 2-octadec-11-enoyl-sn-glycerol 3-phosphate [cytosol] | several | - | lplT [b2835] | -
2-Acyl-sn-glycero-3-phosphoglycerol (n-C12:0) transporter via facilitated diffusion (periplasm) | 2-Acyl-sn-glycero-3-phosphoglycerol (n-C12:0) [periplasm] -> 2-Acyl-sn-glycero-3-phosphoglycerol (n-C12:0) [cytosol] | several | - | lplT [b2835] | -
Phosphatidate transport via ABC system (n-C14:1, periplasm) | ATP [cytosol] + H2O [cytosol] + 1,2-ditetradec-7-enoyl-sn-glycerol 3-phosphate [cytosol] -> ADP [cytosol] + H+ [cytosol] + 1,2-ditetradec-7-enoyl-sn-glycerol 3-phosphate [periplasm] + Phosphate [cytosol] | several | - | msbA [b0914] | -
Phosphatidate transport via ABC system (n-C16:1, periplasm) | ATP [cytosol] + H2O [cytosol] + 1,2-dihexadec-9-enoyl-sn-glycerol 3-phosphate [cytosol] -> ADP [cytosol] + H+ [cytosol] + 1,2-dihexadec-9-enoyl-sn-glycerol 3-phosphate [periplasm] + Phosphate [cytosol] | several | - | msbA [b0914] | -
Phosphatidate transport via ABC system (n-C18:0, periplasm) | ATP [cytosol] + H2O [cytosol] + 1,2-dioctadecanoyl-sn-glycerol 3-phosphate [cytosol] -> ADP [cytosol] + H+ [cytosol] + 1,2-dioctadecanoyl-sn-glycerol 3-phosphate [periplasm] + Phosphate [cytosol] | several | - | msbA [b0914] | -
Phosphatidylethanolamine transport via ABC system (n-C12:0, periplasm) | ATP [cytosol] + H2O [cytosol] + Phosphatidylethanolamine (didodecanoyl, n-C12:0) [cytosol] -> ADP [cytosol] + H+ [cytosol] + Phosphatidylethanolamine (didodecanoyl, n-C12:0) [periplasm] + Phosphate [cytosol] | several | - | msbA [b0914] | -